A KEGG organism pathway
Organism: Leptospira interrogans serovar Lai 56601 (Prokaryotes > Bacteria > Spirochaetota > Leptospira)
Projected from a reference pathway through KEGG orthologs, so not all of it need apply to this organism.

## Reaction sequence 1
Step 1: L-Serine => O-Acetyl-L-serine. L-Serine + Acetyl-CoA <=> O-Acetyl-L-serine + CoA (R00586, EC 2.3.1.30). Catalysed by serine O-acetyltransferase: cysE (LA_1821), cysE (LA_0062).
Step 2: O-Acetyl-L-serine + Hydrogen sulfide => L-Cysteine. O-Acetyl-L-serine + Hydrogen sulfide <=> L-Cysteine + Acetate (R00897, EC 2.5.1.47). Catalysed by cysteine synthase: cysK (LA_1719), cysK (LA_2097).

## Reaction sequence 2 (genes listed for only part of it)
Step 1: Sulfate <=> Adenylyl sulfate. ATP + Sulfate <=> Diphosphate + Adenylyl sulfate (R00529, EC 2.7.7.4). Catalysed by sulfate adenylyltransferase subunit 1: cysN (LA_4219); sulfate adenylyltransferase subunit 2: cysD (LA_4220).
Step 2: Adenylyl sulfate => 3'-Phosphoadenylyl sulfate. Reaction R00509. No gene is listed for this step.
Step 3: 3'-Phosphoadenylyl sulfate => Sulfite. Thioredoxin + 3'-Phosphoadenylyl sulfate <=> Thioredoxin disulfide + Sulfite + Adenosine 3',5'-bisphosphate (R02021, EC 1.8.4.8). Catalysed by phosphoadenosine phosphosulfate reductase: cysH (LA_4221).
Step 4: Sulfite <=> Hydrogen sulfide. Hydrogen sulfide + 6 Oxidized ferredoxin + 3 H2O <=> Sulfite + 6 Reduced ferredoxin + 6 H+ (R00859, EC 1.8.7.1). Catalysed by sulfite reductase (ferredoxin): cysI (LA_4216).

## Further reactions
- O-Succinyl-L-homoserine + Hydrogen sulfide => Succinate + L-Homocysteine. O-Succinyl-L-homoserine + Hydrogen sulfide <=> L-Homocysteine + Succinate (R01288, EC 2.5.1.48). Catalysed by cystathionine gamma-synthase: metC (LA_0113).
- Thiosulfate => Sulfite. Thiosulfate + Cyanide ion <=> Sulfite + Thiocyanate (R01931, EC 2.8.1.1). Catalysed by thiosulfate/3-mercaptopyruvate sulfurtransferase: sseA (LA_2947).
- L-Homoserine => O-Succinyl-L-homoserine. Succinyl-CoA + L-Homoserine <=> CoA + O-Succinyl-L-homoserine (R01777, EC 2.3.1.46). Catalysed by homoserine O-acetyltransferase/O-succinyltransferase: met2 (LA_2061).

## Other genes on the map
- sbp (LA_2748): substrate-binding protein of ABC-type sulfate transport system [K02048, K23163]
- sbp (LA_1155): substrate-binding protein of ABC-type sulfate transport system [K23163]
- cysU (LA_1156): sulfate ABC transport system permease protein [K02046]
- cysW (LA_1157): sulfate ABC transport system permease protein [K02047]
- cysA (LA_1158): ABC transporter ATP-binding protein [K02045; EC 7.3.2.3]

## Compounds on the reference map, across all species
Acetate; Succinate; 3'-Phosphoadenylyl sulfate; Adenosine 3',5'-bisphosphate; Sulfate; L-Serine; Acetaldehyde; Sulfur; Sulfite; L-Cysteine; L-Homocysteine; Adenylyl sulfate; Taurine; L-Homoserine; Hydrogen sulfide; Thiosulfate; Methanethiol; Dimethyl sulfide; O-Acetyl-L-serine; O-Succinyl-L-homoserine; Trithionate; Tetrathionate; 2-(Methylthio)ethanesulfonate; S,S-Dimethyl-beta-propiothetin; 3-(Methylthio)propanoate; Dimethyl sulfone; Dimethyl sulfoxide; Methanesulfonic acid; Alkanesulfonate; S-Sulfanylglutathione; Polysulfide; 3-(Methylthio)propanoyl-CoA; 3-(Methylthio)acryloyl-CoA

The pathway described above: Sulfur metabolism - Leptospira interrogans serovar Lai 56601
KEGG pathway lil00920
Class: Metabolism > Energy metabolism

Sulfur is an essential element for life and the metabolism of organic sulfur compounds plays an important role in the global sulfur cycle. Sulfur occurs in various oxidation states ranging from +6 in sulfate to -2 in sulfide (H2S). Sulfate reduction can occur in both an energy consuming assimilatory pathway and an energy producing dissimilatory pathway. The assimilatory pathway, which is found in a wide range of organisms, produces reduced sulfur compounds for the biosynthesis of S-containing amino acids and does not lead to direct excretion of sulfide. In the dissimilatory pathway, which is restricted to obligatory anaerobic bacterial and archaeal lineages, sulfate (or sulfur) is the terminal electron acceptor of the respiratory chain producing large quantities of inorganic sulfide. Both pathways start from the activation of sulfate by reaction with ATP to form adenylyl sulfate (APS). In the assimilatory pathway APS is converted to 3'-phosphoadenylyl sulfate (PAPS) and then reduced to sulfite, and sulfite is further reduced to sulfide by the assimilatory sulfite reductase. In the dissimilatory pathway APS is directly reduced to sulfite, and sulfite is further reduced to sulfide by the dissimilatory sulfite reductase. The capacity for oxidation of sulfur is quite widespread among bacteria and archaea, comprising phototrophs and chemolithoautotrophs. The SOX (sulfur-oxidation) system is a well-known sulfur oxidation pathway and is found in both photosynthetic and non-photosynthetic sulfur-oxidizing bacteria. Green sulfur bacteria and purple sulfur bacteria carry out anoxygenic photosynthesis with reduced sulfur compounds such as sulfide and elemental sulfur, as well as thiosulfate (in some species with the SOX system), as the electron donor for photoautotrophic growth. In some chemolithoautotrophic sulfur oxidizers (such as Thiobacillus denitrificans), it has been suggested that dissimilatory sulfur reduction enzymes operate in the reverse direction, forming a sulfur oxidation pathway from sulfite to APS and then to sulfate.

## Modules complete in this genome
- Cysteine biosynthesis, serine => cysteine (M00021)
